One subsystem of PlantCoreMetabolism v1.3.0 (Toepfer-Lab/cobramod), a genome-scale metabolic model of an organism or community that the file does not name: 6 reactions.

reaction | equation | compartment | EC | gene rule | PMID
GLUC1PADENYLTRANS-RXN:Glucose-1-phosphate adenylyltransferase | 0.9 ATP + 0.45 H+ + 0.1 aATP + GLC-1-P => ADP-D-GLUCOSE + 0.55 PPi + 0.45 bPPI | plastid | 2.7.7.27 | - | -
GLYCOGENSYN-RXN:Starch (bacterial glycogen) synthase | ADP-D-GLUCOSE => STARCH + 0.8 H+ + 0.2 aADP + 0.8 ADP | plastid | 2.4.1.21 | - | -
PHOSPHOGLUCMUT-RXN:|Phosphoglucomutase| | GLC-1-P <=> GLC-6-P | plastid | 5.4.2.2 | - | -
PGLUCISOM-RXN:Glucose-6-phosphate isomerase | GLC-6-P <=> FRUCTOSE-6P | plastid | 5.3.1.9 | - | -
PHOSPHOGLUCMUT-RXN:|Phosphoglucomutase| | GLC-1-P <=> GLC-6-P | cytoplasm | 5.4.2.2 | - | -
PGLUCISOM-RXN:Glucose-6-phosphate isomerase | GLC-6-P <=> FRUCTOSE-6P | cytoplasm | 5.3.1.9 | - | -

Subsystem: starchbiosynthesis